Lipoic acid metabolism - Xylella fastidiosa subsp. sandyi Ann-1
KEGG pathway xfs00785
Organism: Xylella fastidiosa subsp. sandyi Ann-1 (Prokaryotes > Bacteria > other Gammaproteobacteria > Xylella)
Genes are placed on KEGG's reference pathway by orthology. The organism may not use every step.
Class: Metabolism > Metabolism of cofactors and vitamins

Pyruvate oxidation, pyruvate => acetyl-CoA (module M00307, complete in this genome)
1. Pyruvate + Thiamin diphosphate => 2-(alpha-Hydroxyethyl)thiamine diphosphate. Pyruvate + Thiamin diphosphate <=> 2-(alpha-Hydroxyethyl)thiamine diphosphate + CO2 (R00014, EC 1.2.4.1). Catalysed by pyruvate dehydrogenase E1 component: aceE (D934_11615).
2. 2-(alpha-Hydroxyethyl)thiamine diphosphate + Enzyme N6-(lipoyl)lysine <=> [Dihydrolipoyllysine-residue acetyltransferase] S-acetyldihydrolipoyllysine + Thiamin diphosphate (R03270, EC 1.2.4.1). Catalysed by pyruvate dehydrogenase E1 component: aceE.
3. [Dihydrolipoyllysine-residue acetyltransferase] S-acetyldihydrolipoyllysine => Acetyl-CoA + Enzyme N6-(dihydrolipoyl)lysine. Acetyl-CoA + Enzyme N6-(dihydrolipoyl)lysine <=> CoA + [Dihydrolipoyllysine-residue acetyltransferase] S-acetyldihydrolipoyllysine (R02569, EC 2.3.1.12). Catalysed by pyruvate dehydrogenase E2 component (dihydrolipoyllysine-residue acetyltransferase): D934_12880.
* Alternative to steps 1-3: Pyruvate => Acetyl-CoA. Pyruvate + CoA + NAD+ <=> Acetyl-CoA + CO2 + NADH + H+ (R00209, EC 1.2.1.104). Catalysed by pyruvate dehydrogenase E1 component: aceE; dihydrolipoyl dehydrogenase: D934_10330, D934_12885; pyruvate dehydrogenase E2 component (dihydrolipoyllysine-residue acetyltransferase): D934_12880.
4. Enzyme N6-(dihydrolipoyl)lysine <=> Enzyme N6-(lipoyl)lysine. Enzyme N6-(dihydrolipoyl)lysine + NAD+ <=> Enzyme N6-(lipoyl)lysine + NADH + H+ (R07618, EC 1.8.1.4). Catalysed by dihydrolipoyl dehydrogenase: D934_10330, D934_12885.

Lipoic acid biosynthesis, plants and bacteria, octanoyl-ACP => dihydrolipoyl-E2/H (module M00881, complete in this genome)
1. Octanoyl-[acp] => [Lipoyl-carrier protein E2]-N6-octanoyl-L-lysine. Octanoyl-[acp] + Lipoyl-carrier protein E2 <=> [Lipoyl-carrier protein E2]-N6-octanoyl-L-lysine + Acyl-carrier protein (R12427, EC 2.3.1.181). Catalysed by lipoyl(octanoyl) transferase: D934_03865.
2. [Lipoyl-carrier protein E2]-N6-octanoyl-L-lysine => Enzyme N6-(dihydrolipoyl)lysine. [Lipoyl-carrier protein E2]-N6-octanoyl-L-lysine + [Fe-S] cluster scaffold protein carrying a [4Fe-4S]2+ cluster + 2 S-Adenosyl-L-methionine + 2 Reduced [2Fe-2S] ferredoxin + 8 H+ <=> Enzyme N6-(dihydrolipoyl)lysine + [Fe-S] cluster scaffold protein + 2 Hydrogen sulfide + 4 Fe2+ + 2 L-Methionine + 2 5'-Deoxyadenosine + 2 Oxidized [2Fe-2S] ferredoxin (R12423, EC 2.8.1.8). Catalysed by lipoyl synthase: D934_03860.
3. From the substrate of step 1: Octanoyl-[acp] => [Glycine cleavage system H]-N6-octanoyl-L-lysine. Octanoyl-[acp] + Glycine cleavage system H <=> [Glycine cleavage system H]-N6-octanoyl-L-lysine + Acyl-carrier protein (R12428, EC 2.3.1.181). Catalysed by lipoyl(octanoyl) transferase: D934_03865.
4. [Glycine cleavage system H]-N6-octanoyl-L-lysine => Dihydrolipoylprotein. [Glycine cleavage system H]-N6-octanoyl-L-lysine + [Fe-S] cluster scaffold protein carrying a [4Fe-4S]2+ cluster + 2 S-Adenosyl-L-methionine + 2 Reduced [2Fe-2S] ferredoxin + 8 H+ <=> Dihydrolipoylprotein + [Fe-S] cluster scaffold protein + 2 Hydrogen sulfide + 4 Fe2+ + 2 L-Methionine + 2 5'-Deoxyadenosine + 2 Oxidized [2Fe-2S] ferredoxin (R12424, EC 2.8.1.8). Catalysed by lipoyl synthase: D934_03860.

Glycine cleavage system (module M00621, complete in this genome)
1. Glycine + Lipoylprotein <=> [Protein]-S8-aminomethyldihydrolipoyllysine + CO2 (R03425, EC 1.4.4.2). Catalysed by glycine cleavage system P protein (glycine dehydrogenase): D934_04375.
2. [Protein]-S8-aminomethyldihydrolipoyllysine + Tetrahydrofolate <=> Dihydrolipoylprotein + 5,10-Methylenetetrahydrofolate + Ammonia (R04125, EC 2.1.2.10). Catalysed by glycine cleavage system T protein (aminomethyltransferase): gcvT (D934_01745).
3. Dihydrolipoylprotein <=> Lipoylprotein. Dihydrolipoylprotein + NAD+ <=> Lipoylprotein + NADH + H+ (R03815, EC 1.8.1.4). Catalysed by dihydrolipoyl dehydrogenase: D934_10330, D934_12885.
4. From the substrate of step 2: Glycine + Tetrahydrofolate => Ammonia + 5,10-Methylenetetrahydrofolate. Glycine + Tetrahydrofolate + NAD+ <=> 5,10-Methylenetetrahydrofolate + Ammonia + CO2 + NADH + H+ (R01221, EC 1.4.1.27). Catalysed by glycine cleavage system P protein (glycine dehydrogenase): D934_04375; dihydrolipoyl dehydrogenase: D934_10330, D934_12885; glycine cleavage system T protein (aminomethyltransferase): gcvT; glycine cleavage system H protein: D934_01735.

Further reactions
* 2-Oxoglutarate + Thiamin diphosphate => 3-Carboxy-1-hydroxypropyl-ThPP. 2-Oxoglutarate + Thiamin diphosphate <=> 3-Carboxy-1-hydroxypropyl-ThPP + CO2 (R00621, EC 1.2.4.2). Catalysed by 2-oxoglutarate dehydrogenase E1 component: D934_10315.
* 3-Carboxy-1-hydroxypropyl-ThPP + Enzyme N6-(lipoyl)lysine <=> [Dihydrolipoyllysine-residue succinyltransferase] S-succinyldihydrolipoyllysine + Thiamin diphosphate (R03316, EC 1.2.4.2). Catalysed by 2-oxoglutarate dehydrogenase E1 component: D934_10315.
* [Dihydrolipoyllysine-residue succinyltransferase] S-glutaryldihydrolipoyllysine => Enzyme N6-(dihydrolipoyl)lysine + Glutaryl-CoA. Glutaryl-CoA + Enzyme N6-(dihydrolipoyl)lysine <=> CoA + [Dihydrolipoyllysine-residue succinyltransferase] S-glutaryldihydrolipoyllysine (R02571, EC 2.3.1.61). Catalysed by 2-oxoglutarate dehydrogenase E2 component (dihydrolipoamide succinyltransferase): D934_10320.
* [Dihydrolipoyllysine-residue succinyltransferase] S-succinyldihydrolipoyllysine => Succinyl-CoA + Enzyme N6-(dihydrolipoyl)lysine. Succinyl-CoA + Enzyme N6-(dihydrolipoyl)lysine <=> CoA + [Dihydrolipoyllysine-residue succinyltransferase] S-succinyldihydrolipoyllysine (R02570, EC 2.3.1.61). Catalysed by 2-oxoglutarate dehydrogenase E2 component (dihydrolipoamide succinyltransferase): D934_10320.

Modules complete in this genome
* Glycine cleavage system (M00621)
* Pyruvate oxidation, pyruvate => acetyl-CoA (M00307)
* Lipoic acid biosynthesis, plants and bacteria, octanoyl-ACP => dihydrolipoyl-E2/H (M00881)
